Nicotinate and nicotinamide metabolism in Prevotella veroralis
Subsystem of 28137.14 (emmamglass/PATHGENN), a genome-scale metabolic model of Prevotella veroralis. It holds 13 reactions and 16 genes.
The model file names no subsystems; reactions are grouped by the subsystem or pathway that their identifiers have in BiGG, VMH, KEGG or MetaCyc, so a group may be only a fragment of its pathway.
The model names genes by KEGG entries, such as pfus:ADJ77_05645. These are probably homologs, not this organism's own genes.

1. Rxnbwi-19.X (rxn38696_c), EC 2.7.1.23
   ATP + NAD <-> NADP + ADP + H+  (cytosol)
   Genes: pfus:ADJ77_05645

2. NAD diphosphatase (rxn38181_c), EC 3.6.1.22, 3.6.1.9
   H2O + NAD -> AMP + 2 H+ + Nicotinamide ribonucleotide  (cytosol)
   Genes: pdn:HMPREF9137_1399 or pmuc:ING2E5A_2393

3. Nicotinamide ribonucleotide phosphohydrolase (rxn30860_c), EC 3.1.3.5
   Nicotinamide ribonucleotide + H2O <-> N-Ribosylnicotinamide + Phosphate  (cytosol)
   Genes: pje:CRM71_02125 or mfn:Ga0123462_0850 or dun:FDZ78_08885 or pmz:HMPREF0659_A6915 or pmz:HMPREF0659_A6072 or ase:ACPL_680

4. N-Ribosylnicotinamide:orthophosphate ribosyltransferase (rxn01646_c), EC 2.4.2.1
   Phosphate + N-Ribosylnicotinamide <-> Nicotinamide + H+ + Ribose 1-phosphate  (cytosol)
   Genes: pje:CRM71_04150

5. Nicotinamidase (rxn38280_c), EC 3.5.1.19, 3.5.1.4
   H2O + Nicotinamide <-> NH3 + Niacin  (cytosol)
   Genes: pmz:HMPREF0659_A5518

6. Nicotinate Phosphoribosyltransferase (rxn31946_c), EC 2.4.2.11
   Nicotinate ribonucleotide + PPi <-> Niacin + PRPP  (cytosol)
   Genes: pdn:HMPREF9137_1538

7. Nicotinate D-ribonucleoside:orthophosphate ribosyltransferase (rxn01647_c), EC 2.4.2.1
   Nicotinate D-ribonucleoside + Phosphate <-> H+ + Niacin + Ribose 1-phosphate  (cytosol)
   Genes: pje:CRM71_04150

8. Atp:Nicotinamide-Nucleotide Adenylyltransferase, Nucleus (rxn35311_c), EC 2.7.7.1, 2.7.7.18
   ATP + Nicotinamide ribonucleotide <-> NAD + PPi  (cytosol)
   Genes: gdj:Gdia_1083 or pmz:HMPREF0659_A5245

9. Nicotinamide-D-ribonucleotide amidohydrolase (rxn01669_c), EC 3.5.1.42
   H2O + Nicotinamide ribonucleotide <-> NH3 + Nicotinate ribonucleotide  (cytosol)
   Genes: pdn:HMPREF9137_2324

10. Nicotinate D-ribonucleotide phosphohydrolase (rxn02400_c), EC 3.1.3.5
   H2O + Nicotinate ribonucleotide -> Nicotinate D-ribonucleoside + Phosphate  (cytosol)
   Genes: pje:CRM71_02125 or mfn:Ga0123462_0850 or dun:FDZ78_08885 or pmz:HMPREF0659_A6915 or pmz:HMPREF0659_A6072 or ase:ACPL_680

11. Atp:Nicotinamide-Nucleotide Adenylyltransferase, Nucleus (rxn35310_c), EC 2.7.7.1, 2.7.7.18
   ATP + Nicotinate ribonucleotide -> Deamido-NAD + PPi  (cytosol)
   Genes: gdj:Gdia_1083 or pmz:HMPREF0659_A5245

12. Deamino-NAD+ nucleotidohydrolase (rxn02154_c), EC 3.6.1.22, 3.6.1.9
   H2O + Deamido-NAD <-> AMP + 2 H+ + Nicotinate ribonucleotide  (cytosol)
   Genes: pdn:HMPREF9137_1399 or pmuc:ING2E5A_2393

13. Nad(+) Synthase (Glutamine-Hydrolysing) (rxn33083_c), EC 6.3.5.1
   H2O + ATP + L-Glutamine + Deamido-NAD -> NAD + PPi + AMP + L-Glutamate + 2 H+  (cytosol)
   Genes: pdn:HMPREF9137_1250